Carbon metabolism - Streptococcus pneumoniae JJA (serotype 14)
KEGG pathway sjj01200
Organism: Streptococcus pneumoniae JJA (serotype 14) (Prokaryotes > Bacteria > Bacilli > Streptococcus)
Genes are placed on KEGG's reference pathway by orthology. The organism may not use every step.
Class: Pathway map

[Glycolysis (Embden-Meyerhof pathway), glucose => pyruvate (module M00001, complete in this genome)]
1) alpha-D-Glucose => alpha-D-Glucose 6-phosphate. ATP + alpha-D-Glucose <=> ADP + alpha-D-Glucose 6-phosphate (R01786, EC 2.7.1.2). Catalysed by glucokinase: SPJ_0619.
2) alpha-D-Glucose 6-phosphate <=> D-Fructose 6-phosphate (R13199, EC 5.3.1.9). Catalysed by glucose-6-phosphate isomerase: pgi (SPJ_2092).
3) D-Fructose 6-phosphate => D-Fructose 1,6-bisphosphate. ATP + D-Fructose 6-phosphate <=> ADP + D-Fructose 1,6-bisphosphate (R00756, EC 2.7.1.11). Catalysed by 6-phosphofructokinase 1: pfkA (SPJ_0837).
4) D-Fructose 1,6-bisphosphate <=> Glycerone phosphate + D-Glyceraldehyde 3-phosphate (R01068, EC 4.1.2.13). Catalysed by fructose-bisphosphate aldolase, class II: fba (SPJ_0557).
5) Glycerone phosphate <=> D-Glyceraldehyde 3-phosphate. D-Glyceraldehyde 3-phosphate <=> Glycerone phosphate (R01015, EC 5.3.1.1). Catalysed by triosephosphate isomerase (TIM): tpiA (SPJ_1480).
6) D-Glyceraldehyde 3-phosphate <=> 3-Phospho-D-glyceroyl phosphate. D-Glyceraldehyde 3-phosphate + Orthophosphate + NAD+ <=> 3-Phospho-D-glyceroyl phosphate + NADH + H+ (R01061, EC 1.2.1.12). Catalysed by glyceraldehyde 3-phosphate dehydrogenase (phosphorylating): gap (SPJ_2020).
7) 3-Phospho-D-glyceroyl phosphate <=> 3-Phospho-D-glycerate. ATP + 3-Phospho-D-glycerate <=> ADP + 3-Phospho-D-glyceroyl phosphate (R01512, EC 2.7.2.3). Catalysed by phosphoglycerate kinase: pgk (SPJ_0468).
8) 3-Phospho-D-glycerate <=> 2-Phospho-D-glycerate. 2-Phospho-D-glycerate <=> 3-Phospho-D-glycerate (R01518, EC 5.4.2.11). Catalysed by 2,3-bisphosphoglycerate-dependent phosphoglycerate mutase: SPJ_1551.
9) 2-Phospho-D-glycerate <=> Phosphoenolpyruvate. 2-Phospho-D-glycerate <=> Phosphoenolpyruvate + H2O (R00658, EC 4.2.1.11). Catalysed by enolase 1/2/3: eno (SPJ_1066).
10) Phosphoenolpyruvate => Pyruvate. ATP + Pyruvate <=> ADP + Phosphoenolpyruvate (R00200, EC 2.7.1.40). Catalysed by pyruvate kinase: pyk (SPJ_0838).

[Pentose phosphate pathway, oxidative phase, glucose-6P => ribulose-5P (module M00006, complete in this genome)]
1) beta-D-Glucose 6-phosphate => D-Glucono-1,5-lactone 6-phosphate. beta-D-Glucose 6-phosphate + NADP+ <=> D-Glucono-1,5-lactone 6-phosphate + NADPH + H+ (R02736, EC 1.1.1.363, 1.1.1.49). Catalysed by glucose-6-phosphate 1-dehydrogenase: zwf (SPJ_1156). Alternatively: beta-D-Glucose 6-phosphate + NAD+ <=> D-Glucono-1,5-lactone 6-phosphate + NADH + H+ (R10907, EC 1.1.1.363). Catalysed by glucose-6-phosphate 1-dehydrogenase: zwf.
2) D-Glucono-1,5-lactone 6-phosphate => 6-Phospho-D-gluconate. D-Glucono-1,5-lactone 6-phosphate + H2O <=> 6-Phospho-D-gluconate (R02035, EC 3.1.1.31). Catalysed by 6-phosphogluconolactonase: SPJ_1406.
3) 6-Phospho-D-gluconate => D-Ribulose 5-phosphate. 6-Phospho-D-gluconate + NADP+ <=> D-Ribulose 5-phosphate + CO2 + NADPH + H+ (R01528, EC 1.1.1.44). Catalysed by 6-phosphogluconate dehydrogenase: gnd (SPJ_0361). Alternatively: 6-Phospho-D-gluconate + NAD+ <=> D-Ribulose 5-phosphate + CO2 + NADH + H+ (R10221, EC 1.1.1.343). Catalysed by 6-phosphogluconate dehydrogenase: gnd.

[Cysteine biosynthesis, serine => cysteine (module M00021, complete in this genome)]
1) L-Serine => O-Acetyl-L-serine. L-Serine + Acetyl-CoA <=> O-Acetyl-L-serine + CoA (R00586, EC 2.3.1.30). Catalysed by serine O-acetyltransferase: cysE (SPJ_0543).
2) O-Acetyl-L-serine + Hydrogen sulfide => L-Cysteine. O-Acetyl-L-serine + Hydrogen sulfide <=> L-Cysteine + Acetate (R00897, EC 2.5.1.47). Catalysed by cysteine synthase: cysK (SPJ_2236).

[Phosphate acetyltransferase-acetate kinase pathway, acetyl-CoA => acetate (module M00579, complete in this genome)]
1) Acetyl-CoA <=> Acetyl phosphate. Acetyl-CoA + Orthophosphate <=> CoA + Acetyl phosphate (R00230, EC 2.3.1.8). Catalysed by phosphate acetyltransferase: pta (SPJ_1037).
2) Acetyl phosphate <=> Acetate. ATP + Acetate <=> ADP + Acetyl phosphate (R00315, EC 2.7.2.1). Catalysed by acetate kinase: ackA (SPJ_2050).

[Pentose phosphate pathway (Pentose phosphate cycle) (module M00004, partly present)]
1) beta-D-Glucose 6-phosphate => D-Glucono-1,5-lactone 6-phosphate. Reaction R02736 (zwf), as in step 1 of module M00006. Alternatively: Reaction R10907 (zwf), as in step 1 of module M00006.
2) D-Glucono-1,5-lactone 6-phosphate => 6-Phospho-D-gluconate. Reaction R02035 (SPJ_1406), as in step 2 of module M00006.
3) 6-Phospho-D-gluconate => D-Ribulose 5-phosphate. Reaction R01528 (gnd), as in step 3 of module M00006. Alternatively: Reaction R10221 (gnd), as in step 3 of module M00006.
4) D-Ribulose 5-phosphate <=> D-Xylulose 5-phosphate (R01529, EC 5.1.3.1). Catalysed by ribulose-phosphate 3-epimerase: rpe (SPJ_1975).
5) From the product of step 3: D-Ribulose 5-phosphate <=> D-Ribose 5-phosphate. D-Ribose 5-phosphate <=> D-Ribulose 5-phosphate (R01056, EC 5.3.1.6). Catalysed by ribose 5-phosphate isomerase A: rpiA (SPJ_0766).
6) D-Ribose 5-phosphate + D-Xylulose 5-phosphate <=> Sedoheptulose 7-phosphate + D-Glyceraldehyde 3-phosphate. Sedoheptulose 7-phosphate + D-Glyceraldehyde 3-phosphate <=> D-Ribose 5-phosphate + D-Xylulose 5-phosphate (R01641, EC 2.2.1.1). Catalysed by transketolase: tkt (SPJ_2036), SPJ_2152, SPJ_2153.
7) Sedoheptulose 7-phosphate + D-Glyceraldehyde 3-phosphate <=> D-Erythrose 4-phosphate + D-Fructose 6-phosphate. Reaction R08575. No gene is listed for this step.
8) D-Erythrose 4-phosphate + D-Xylulose 5-phosphate <=> D-Fructose 6-phosphate + D-Glyceraldehyde 3-phosphate. D-Fructose 6-phosphate + D-Glyceraldehyde 3-phosphate <=> D-Erythrose 4-phosphate + D-Xylulose 5-phosphate (R01067, EC 2.2.1.1). Catalysed by transketolase: tkt, SPJ_2152, SPJ_2153.
9) D-Fructose 6-phosphate <=> alpha-D-Glucose 6-phosphate. Reaction R13199 (pgi), as in step 2 of module M00001.
10) alpha-D-Glucose 6-phosphate <=> beta-D-Glucose 6-phosphate (R02739, EC 5.3.1.9). Catalysed by glucose-6-phosphate isomerase: pgi.

[Semi-phosphorylative Entner-Doudoroff pathway, gluconate => glycerate-3P (module M00308, partly present)]
1) D-Gluconic acid => 2-Dehydro-3-deoxy-D-gluconate. Reaction R01538. No gene is listed for this step.
2) 2-Dehydro-3-deoxy-D-gluconate => 2-Dehydro-3-deoxy-6-phospho-D-gluconate. ATP + 2-Dehydro-3-deoxy-D-gluconate <=> ADP + 2-Dehydro-3-deoxy-6-phospho-D-gluconate (R01541, EC 2.7.1.45). Catalysed by 2-dehydro-3-deoxygluconokinase: SPJ_0313.
3) 2-Dehydro-3-deoxy-6-phospho-D-gluconate <=> D-Glyceraldehyde 3-phosphate + Pyruvate (R05605, EC 4.1.2.14). Catalysed by 2-dehydro-3-deoxyphosphogluconate aldolase / (4S)-4-hydroxy-2-oxoglutarate aldolase: SPJ_0312.
4) D-Glyceraldehyde 3-phosphate <=> 3-Phospho-D-glyceroyl phosphate. Reaction R01061 (gap), as in step 6 of module M00001.
5) 3-Phospho-D-glyceroyl phosphate <=> 3-Phospho-D-glycerate. Reaction R01512 (pgk), as in step 7 of module M00001.

[Further reactions]
  Acetyl-CoA => Malonyl-CoA. ATP + Acetyl-CoA + HCO3- <=> ADP + Orthophosphate + Malonyl-CoA (R00742, EC 6.4.1.2). Catalysed by acetyl-CoA carboxylase, biotin carboxylase subunit: accC (SPJ_0411); acetyl-CoA carboxylase carboxyl transferase subunit alpha: accA (SPJ_0413); acetyl-CoA carboxylase carboxyl transferase subunit beta: accD (SPJ_0412); acetyl-CoA carboxylase biotin carboxyl carrier protein: accB (SPJ_0409).
  Phosphoenolpyruvate => Oxaloacetate. Orthophosphate + Oxaloacetate <=> H2O + Phosphoenolpyruvate + CO2 (R00345, EC 4.1.1.31). Catalysed by phosphoenolpyruvate carboxylase: ppc (SPJ_1006).
  D-Erythrose 4-phosphate + Glycerone phosphate => Sedoheptulose 1,7-bisphosphate. Sedoheptulose 1,7-bisphosphate <=> Glycerone phosphate + D-Erythrose 4-phosphate (R01829, EC 4.1.2.13). Catalysed by fructose-bisphosphate aldolase, class II: fba.
  Glycine => L-Serine. 5,10-Methylenetetrahydrofolate + Glycine + H2O <=> Tetrahydrofolate + L-Serine (R00945, EC 2.1.2.1). Catalysed by glycine hydroxymethyltransferase: glyA (SPJ_0963).
  Glycine => Ammonia. Glycine + Tetrahydrofolate + NAD+ <=> 5,10-Methylenetetrahydrofolate + Ammonia + CO2 + NADH + H+ (R01221, EC 1.4.1.27). Catalysed by dihydrolipoyl dehydrogenase: lpdA (SPJ_1080).
  Formate + Tetrahydrofolate => 10-Formyltetrahydrofolate. Tetrahydrofolate + Formate + ATP <=> ADP + Orthophosphate + 10-Formyltetrahydrofolate (R00943, EC 6.3.4.3). Catalysed by formate--tetrahydrofolate ligase: fhs (SPJ_1143).
  10-Formyltetrahydrofolate => 5,10-Methenyltetrahydrofolate. 5,10-Methenyltetrahydrofolate + H2O <=> 10-Formyltetrahydrofolate + H+ (R01655, EC 3.5.4.9). Catalysed by methylenetetrahydrofolate dehydrogenase (NADP+) / methenyltetrahydrofolate cyclohydrolase: SPJ_0763.
  5,10-Methenyltetrahydrofolate => 5,10-Methylenetetrahydrofolate. 5,10-Methylenetetrahydrofolate + NADP+ <=> 5,10-Methenyltetrahydrofolate + NADPH (R01220, EC 1.5.1.5). Catalysed by methylenetetrahydrofolate dehydrogenase (NADP+) / methenyltetrahydrofolate cyclohydrolase: SPJ_0763.
  5,10-Methylenetetrahydrofolate => 5-Methyltetrahydrofolate. 5-Methyltetrahydrofolate + NAD+ <=> 5,10-Methylenetetrahydrofolate + NADH + H+ (R07168, EC 1.5.1.54). Catalysed by methylenetetrahydrofolate reductase (NADH): metF (SPJ_0541).
  Dihydrolipoylprotein => Lipoylprotein. Dihydrolipoylprotein + NAD+ <=> Lipoylprotein + NADH + H+ (R03815, EC 1.8.1.4). Catalysed by dihydrolipoyl dehydrogenase: lpdA.
  D-Ribose 5-phosphate <=> 5-Phospho-alpha-D-ribose 1-diphosphate. ATP + D-Ribose 5-phosphate <=> AMP + 5-Phospho-alpha-D-ribose 1-diphosphate (R01049, EC 2.7.6.1). Catalysed by ribose-phosphate pyrophosphokinase: SPJ_0051, SPJ_1032.
  Pyruvate => Acetyl-CoA. Pyruvate + CoA + NAD+ <=> Acetyl-CoA + CO2 + NADH + H+ (R00209, EC 1.2.1.104). Catalysed by pyruvate dehydrogenase E1 component subunit alpha: SPJ_1083; pyruvate dehydrogenase E1 component subunit beta: SPJ_1082; dihydrolipoyl dehydrogenase: lpdA; pyruvate dehydrogenase E2 component (dihydrolipoyllysine-residue acetyltransferase): SPJ_1081.
  D-Glyceraldehyde 3-phosphate => 3-Phospho-D-glycerate. D-Glyceraldehyde 3-phosphate + NADP+ + H2O <=> 3-Phospho-D-glycerate + NADPH + H+ (R01058, EC 1.2.1.9). Catalysed by glyceraldehyde-3-phosphate dehydrogenase (NADP+): SPJ_1057.
  2-Oxoglutarate => Succinyl-CoA. 2-Oxoglutarate + CoA + NAD+ <=> Succinyl-CoA + CO2 + NADH + H+ (R08549, EC 1.2.1.105). Catalysed by dihydrolipoyl dehydrogenase: lpdA.
  alpha-D-Glucose 6-phosphate <=> beta-D-Fructose 6-phosphate (R02740, EC 5.3.1.9). Catalysed by glucose-6-phosphate isomerase: pgi.
  L-Serine => Ammonia + Pyruvate. L-Serine <=> Pyruvate + Ammonia (R00220, EC 4.3.1.17, 4.3.1.19). Catalysed by L-serine dehydratase: sdaAA (SPJ_0128), sdaAB (SPJ_0129); threonine dehydratase: ilvA (SPJ_0433).
  Ammonia => Carbamoyl phosphate. ATP + Ammonia + HCO3- <=> ADP + Carbamoyl phosphate + H2O (R00150, EC 2.7.2.2). Catalysed by carbamate kinase: arcC (SPJ_2175).

[Modules complete in this genome]
  Cysteine biosynthesis, serine => cysteine (M00021)
  Glycolysis, core module involving three-carbon compounds (M00002)
  PRPP biosynthesis, ribose-5P => PRPP (M00005)
  Pentose phosphate pathway, oxidative phase, glucose-6P => ribulose-5P (M00006)
  Glycolysis (Embden-Meyerhof pathway), glucose => pyruvate (M00001)
  Phosphate acetyltransferase-acetate kinase pathway, acetyl-CoA => acetate (M00579)
  Pyruvate oxidation, pyruvate => acetyl-CoA (M00307)
